# Thiamine metabolism - Streptococcus agalactiae SA20
KEGG pathway sags00730
Organism: Streptococcus agalactiae SA20 (Prokaryotes > Bacteria > Bacilli > Streptococcus)
Genes are placed on KEGG's reference pathway by orthology. The organism may not use every step.
Class: Metabolism > Metabolism of cofactors and vitamins

Thiamine salvage pathway, HMP/HET => TMP (module M00899, complete in this genome):
Step 1: 5-(2-Hydroxyethyl)-4-methylthiazole => 4-Methyl-5-(2-phosphooxyethyl)thiazole. ATP + 5-(2-Hydroxyethyl)-4-methylthiazole <=> ADP + 4-Methyl-5-(2-phosphooxyethyl)thiazole (R04448, EC 2.7.1.50). Catalysed by hydroxyethylthiazole kinase: thiM (SaSA20_0716).
Step 2: New starting compound: 4-Amino-5-hydroxymethyl-2-methylpyrimidine => 4-Amino-2-methyl-5-(phosphooxymethyl)pyrimidine. ATP + 4-Amino-5-hydroxymethyl-2-methylpyrimidine <=> ADP + 4-Amino-2-methyl-5-(phosphooxymethyl)pyrimidine (R03471, EC 2.7.1.49). Catalysed by hydroxymethylpyrimidine/phosphomethylpyrimidine kinase: SaSA20_0715.
Step 3: 4-Amino-2-methyl-5-(phosphooxymethyl)pyrimidine => 4-Amino-5-hydroxymethyl-2-methylpyrimidine diphosphate. ATP + 4-Amino-2-methyl-5-(phosphooxymethyl)pyrimidine <=> ADP + 4-Amino-5-hydroxymethyl-2-methylpyrimidine diphosphate (R04509, EC 2.7.4.7). Catalysed by hydroxymethylpyrimidine/phosphomethylpyrimidine kinase: SaSA20_0715.
Step 4: 4-Amino-5-hydroxymethyl-2-methylpyrimidine diphosphate + 4-Methyl-5-(2-phosphooxyethyl)thiazole => Thiamin monophosphate. 4-Amino-5-hydroxymethyl-2-methylpyrimidine diphosphate + 4-Methyl-5-(2-phosphooxyethyl)thiazole <=> Diphosphate + Thiamin monophosphate (R03223, EC 2.5.1.3). Catalysed by thiamine-phosphate pyrophosphorylase: thiE (SaSA20_0717).

Further reactions:
Adenylyl-[sulfur-carrier protein] => Thiocarboxy-[sulfur-carrier protein]. [Enzyme]-S-sulfanylcysteine + Adenylyl-[sulfur-carrier protein] + Reduced acceptor <=> AMP + Thiocarboxy-[sulfur-carrier protein] + [Enzyme]-cysteine + Acceptor (R07461, EC 2.8.1.4). Catalysed by tRNA uracil 4-sulfurtransferase: thiI (SaSA20_1112).
4-Amino-5-hydroxymethyl-2-methylpyrimidine diphosphate + 2-(2-Carboxy-4-methylthiazol-5-yl)ethyl phosphate => Thiamin monophosphate. 4-Amino-5-hydroxymethyl-2-methylpyrimidine diphosphate + 2-(2-Carboxy-4-methylthiazol-5-yl)ethyl phosphate <=> Thiamin monophosphate + Diphosphate + CO2 (R10712, EC 2.5.1.3). Catalysed by thiamine-phosphate pyrophosphorylase: thiE.
Thiamin monophosphate => Thiamine. Thiamin monophosphate + H2O <=> Thiamine + Orthophosphate (R02135, EC 3.1.3.100). Catalysed by ribosome biogenesis GTPase / thiamine phosphate phosphatase: rsgA (SaSA20_1484).
Thiamine => Thiamin diphosphate. ATP + Thiamine <=> AMP + Thiamin diphosphate (R00619, EC 2.7.6.2). Catalysed by thiamine pyrophosphokinase: SaSA20_1482.
Thiamin diphosphate => Thiamin monophosphate. Thiamin diphosphate + H2O <=> Thiamin monophosphate + Orthophosphate (R00615, EC 3.6.1.-). Catalysed by ribosome biogenesis GTPase / thiamine phosphate phosphatase: rsgA.
Thiamin diphosphate => Thiamin triphosphate. Thiamin diphosphate + ADP <=> Thiamin triphosphate + AMP (R11319, EC 2.7.4.3). Catalysed by adenylate kinase: adk (SaSA20_0078).
Thiamine => 4-Amino-5-hydroxymethyl-2-methylpyrimidine + 5-(2-Hydroxyethyl)-4-methylthiazole. Thiamine + H2O <=> 4-Amino-5-hydroxymethyl-2-methylpyrimidine + 5-(2-Hydroxyethyl)-4-methylthiazole + H+ (R02133, EC 3.5.99.2). Catalysed by thiaminase (transcriptional activator TenA): SaSA20_0714.
4-Amino-5-aminomethyl-2-methylpyrimidine => 4-Amino-5-hydroxymethyl-2-methylpyrimidine. 4-Amino-5-aminomethyl-2-methylpyrimidine + H2O <=> 4-Amino-5-hydroxymethyl-2-methylpyrimidine + Ammonia (R09993, EC 3.5.99.2). Catalysed by thiaminase (transcriptional activator TenA): SaSA20_0714.
[Enzyme]-cysteine + L-Cysteine => [Enzyme]-S-sulfanylcysteine. [Enzyme]-cysteine + L-Cysteine <=> [Enzyme]-S-sulfanylcysteine + L-Alanine (R07460, EC 2.8.1.7). Catalysed by cysteine desulfurase: SaSA20_0917, SaSA20_1113.

Modules complete in this genome:
Thiamine salvage pathway, HMP/HET => TMP (M00899)
